Pelagibacter_ubique_HTCC1062_SEED_model (yw595/SEED): Pterin biosynthesis
Organism: Candidatus Pelagibacter ubique HTCC1062
5 reactions and 2 genes.

1. GTP 7,8-8,9-dihydrolase, EC 3.5.4.16
   H2O + GTP -> Formamidopyrimidine nucleoside triphosphate  (cytosol)
   Genes: peg.285

2. Formamidopyrimidine nucleoside triphosphate 7,8-8,9-dihydrolase, EC 3.5.4.16
   H2O + Formamidopyrimidine nucleoside triphosphate <-> Formate + H+ + 2,5-Diaminopyrimidine nucleoside triphosphate  (cytosol)
   Genes: peg.285

3. GTP 7,8-8,9-dihydrolase, EC 3.5.4.16
   2,5-Diaminopyrimidine nucleoside triphosphate <-> 2,5-Diamino-6-(5'-triphosphoryl-3',4'-trihydroxy-2'-oxopentyl)- amino-4-oxopyrimidine  (cytosol)
   Genes: peg.285

4. 2-Amino-4-hydroxy-6-(erythro-1,2,3-trihydroxypropyl), EC 3.5.4.16
   2,5-Diamino-6-(5'-triphosphoryl-3',4'-trihydroxy-2'-oxopentyl)- amino-4-oxopyrimidine -> H2O + 7,8-Dihydroneopterin 3'-triphosphate  (cytosol)
   Genes: peg.285

5. 4a-hydroxytetrahydrobiopterin hydro-lyase, EC 4.2.1.96
   4a-Hydroxytetrahydrobiopterin <-> H2O + Dihydrobiopterin  (cytosol)
   Genes: peg.195